AGORA2 Salmonella enterica subsp enterica serovar Typhimurium str STm8: genome-scale metabolic model of Salmonella enterica subsp enterica serovar Typhimurium str STm8 (version 2.01)
AGORA2 reconstructs the metabolism of human-associated microbes: drafts from KBase/ModelSEED refined with the DEMETER pipeline (Heinken et al. 2023, PMID 36658342).

The model has 2375 reactions, 2142 metabolites and 1450 genes. Metabolites by compartment: cytosol 1720, extracellular space 211, periplasm 211.

Subsystems (reactions, genes):
- Transport, periplasmatic: 441, 0
- Exchange/demand reaction: 229, 114
- Glycerophospholipid metabolism: 203, 69
- Fatty acid synthesis: 131, 11
- Nucleotide interconversion: 86, 70
- Xenobiotics metabolism: 47, 40
- Arginine and proline metabolism: 46, 72
- Cell wall biosynthesis: 38, 41
- Glycolysis/gluconeogenesis: 37, 63
- Valine, leucine, and isoleucine metabolism: 36, 42
- Vitamin B12 metabolism: 36, 30
- Pyruvate metabolism: 34, 67
- Pentose phosphate pathway: 32, 50
- Reactions with no subsystem: 32, 22
- Pentose and glucuronate interconversions: 31, 54
- Lipopolysaccharide biosynthesis: 30, 33
- Methionine and cysteine metabolism: 29, 37
- Folate metabolism: 29, 31
- Fructose and mannose metabolism: 29, 60
- Ubiquinone and other terpenoid-quinone biosynthesis: 24, 18
- Starch and sucrose metabolism: 24, 26
- Citric acid cycle: 23, 39
- Pyrimidine synthesis: 23, 23
- Tyrosine metabolism: 22, 30
- Lysine metabolism: 22, 24
- Flavonoid, isoflavonoid, and polyphenol metabolism: 22, 21
- Glycine, serine, alanine, and threonine metabolism: 21, 38
- Fatty acid oxidation: 21, 19
- Aminosugar metabolism: 20, 35
- Phenylalanine metabolism: 20, 30
- Biotin metabolism: 19, 13
- Histidine metabolism: 19, 26
- Terpenoid backbone biosynthesis: 19, 18
- Peptide metabolism: 18, 8
- NAD metabolism: 18, 29
- Inositol phosphate metabolism: 17, 22
- Purine catabolism: 17, 23
- Miscellaneous: 17, 33
- Propanoate metabolism: 16, 37
- Pyrimidine catabolism: 16, 20
- Tryptophan metabolism: 16, 28
- Vitamin B6 metabolism: 15, 20
- Vitamin B2 metabolism: 15, 18
- Thiamine metabolism: 14, 22
- CoA synthesis: 13, 12
- Glyoxylate and dicarboxylate metabolism: 13, 35
- Glutathione metabolism: 13, 22
- Purine synthesis: 13, 13
- Glutamate metabolism: 12, 17
- Sulfur metabolism: 12, 20
- Alanine and aspartate metabolism: 12, 18
- Galactose metabolism: 12, 20
- Butanoate metabolism: 11, 12
- Drug metabolism: 11, 2
- Beta-alanine metabolism: 9, 17
- Ascorbate and aldarate metabolism: 9, 16
- Aminobenzoate degradation: 9, 14
- Heme synthesis: 9, 10
- Urea cycle: 8, 20
- Sphingolipid metabolism: 8, 6
- N-glycan degradation: 7, 8
- Others: 7, 10
- Methane metabolism: 6, 7
- Plant polysaccharide degradation: 6, 4
- Nucleotide sugar metabolism: 6, 15
- Unassigned: 6, 19
- Cholesterol metabolism: 5, 6
- O-glycan degradation: 5, 4
- Nucleotide salvage pathway: 4, 6
- Phenylpropanoid biosynthesis: 4, 2
- Steroid metabolism: 4, 6
- Squalene and cholesterol synthesis: 4, 7
- Geraniol degradation: 4, 9
- Nitrogen metabolism: 4, 4
- Vitamin A metabolism: 4, 9
- Zeatin biosynthesis: 3, 3
- Fluorobenzoate degradation: 3, 1
- Tetrahydrobiopterin metabolism: 3, 2
- Primary amine metabolism: 3, 4
- Bile acid metabolism: 3, 2
- Fatty acid biosynthesis: 3, 2
- Taurine and hypotaurine metabolism: 3, 7
- Selenoamino acid metabolism: 3, 4
- ROS detoxification: 3, 10
- Chlorocyclohexane and chlorobenzene degradation: 2, 1
- Toluene degradation: 2, 3
- Atrazine degradation: 2, 2
- Benzoate degradation: 2, 3
- Oxidative phosphorylation: 2, 4
- Biosynthesis of siderophore group nonribosomal peptides: 2, 3
- Nicotine degradation: 2, 3
- tRNA Charging: 2, 3
- Xylene degradation: 2, 2
- Histone phosphorylation: 2, 5
- Limonene and pinene degradation: 2, 3
- Naphthalene degradation: 2, 2
- CoA catabolism: 2, 3
- Carbon fixation pathways in prokaryotes: 1, 4
- alpha-Linolenic acid metabolism: 1, 1
- Glycine, serine and threonine metabolism: 1, 1
- Phosphonate and phosphinate metabolism: 1, 1
- Transport, extracellular: 1, 0
- C5-branched dibasic acid metabolism: 1, 2
- Inorganic ion metabolism: 1, 1
- Arachidonic acid metabolism: 1, 2
- Alkaloid synthesis: 1, 1
- D-Arginine and D-ornithine metabolism: 1, 2
- Oxalate metabolism: 1, 1
- Cyanoamino acid metabolism: 1, 2
- Aminophosphonate metabolism: 1, 2
- Lipoate metabolism: 1, 2
- Phosphatidylinositol phosphate metabolism: 1, 1
- Carbon fixation in photosynthetic organisms: 1, 1
- Isoquinoline alkaloid biosynthesis: 1, 1
- Bile acid synthesis: 1, 6